Nicotinate and nicotinamide metabolism in Thomasclavelia spiroformis DSM 1552
Subsystem of . (ModelSEED/MicrobiomeNotebooks), a genome-scale metabolic model of Thomasclavelia spiroformis DSM 1552. It holds 14 reactions and 11 genes.
The model file names no subsystems; reactions are grouped by the subsystem or pathway that their identifiers have in BiGG, VMH, KEGG or MetaCyc, so a group may be only a fragment of its pathway.

1. Nicotinamide-D-ribonucleotide amidohydrolase, EC 3.5.1.42
   H2O + Nicotinamide ribonucleotide <=> NH3 + Nicotinate ribonucleotide  (cytosol)
   Genes: IKAFOJ_02725 or IKAFOJ_07710

2. ATP:nicotinamide-nucleotide adenylyltransferase, EC 2.7.7.1, 2.7.7.18
   ATP + Nicotinate ribonucleotide <=> PPi + Deamido-NAD  (cytosol)
   Genes: IKAFOJ_05935

3. Deamido-NAD+:L-glutamine amido-ligase (AMP-forming), EC 6.3.5.1
   H2O + ATP + L-Glutamine + Deamido-NAD => NAD + PPi + AMP + L-Glutamate + 2 H+  (cytosol)
   Genes: IKAFOJ_09630

4. deamido-NAD+:ammonia ligase (AMP-forming), EC 6.3.1.5, 6.3.5.1
   ATP + NH3 + Deamido-NAD => NAD + PPi + AMP + 2 H+  (cytosol)
   Genes: IKAFOJ_09630

5. Nicotinate D-ribonucleotide:diphosphate phosphoribosyltransferase, EC 2.4.2.11
   PPi + Nicotinate ribonucleotide <=> PRPP + Niacin  (cytosol)
   Genes: IKAFOJ_08375

6. Nicotinate-nucleotide:pyrophosphate phosphoribosyltransferase (carboxylating), EC 2.4.2.19
   H+ + PRPP + Quinolinate => CO2 + PPi + Nicotinate ribonucleotide  (cytosol)
   Genes: IKAFOJ_11190

7. nicotinic acid mononucleotide pyrophosphorylase, EC 2.4.2.11, 6.3.4.21
   H2O + ATP + PRPP + Niacin => ADP + Phosphate + PPi + H+ + Nicotinate ribonucleotide  (cytosol)
   Genes: IKAFOJ_08375

8. Nicotinate D-ribonucleoside:orthophosphate ribosyltransferase, EC 2.4.2.1
   Phosphate + Nicotinate D-ribonucleoside <=> H+ + Niacin + Ribose 1-phosphate  (cytosol)
   Genes: IKAFOJ_04235 or IKAFOJ_10220

9. N-Ribosylnicotinamide:orthophosphate ribosyltransferase, EC 2.4.2.1
   Phosphate + N-Ribosylnicotinamide <=> H+ + Nicotinamide + Ribose 1-phosphate  (cytosol)
   Genes: IKAFOJ_04235 or IKAFOJ_10220

10. Nicotinamide amidohydrolase, EC 3.5.1.19, 3.5.1.4
   H2O + Nicotinamide => NH3 + Niacin  (cytosol)
   Genes: IKAFOJ_05420

11. ATP:nicotinamide-nucleotide adenylyltransferase, EC 2.7.7.1, 2.7.7.18
   ATP + Nicotinamide ribonucleotide => NAD + PPi  (cytosol)
   Genes: IKAFOJ_05935

12. ATP:NAD+ 2'-phosphotransferase, EC 2.7.1.23
   ATP + NAD <=> NADP + ADP + H+  (cytosol)
   Genes: IKAFOJ_01575

13. L-aspartate:NADP+ oxidoreductase (deaminating), EC 1.4.1.21
   NADP + L-Aspartate => NADPH + 2 H+ + Iminoaspartate  (cytosol)

14. glycerone phosphate:iminosuccinate alkyltransferase (cyclizing), EC 2.5.1.72
   Glycerone-phosphate + Iminoaspartate => 2 H2O + Phosphate + Quinolinate  (cytosol)
   Genes: IKAFOJ_11200

Genes: IKAFOJ_11200, IKAFOJ_09630, IKAFOJ_02725, IKAFOJ_07710, IKAFOJ_11190, IKAFOJ_05420, IKAFOJ_05935, IKAFOJ_04235, IKAFOJ_10220, IKAFOJ_08375, IKAFOJ_01575